1095772.3 (emmamglass/ProbioticsAndWomensHealth), a genome-scale metabolic model of Timonella senegalensis JC301: subsystems with one or two reactions
The model file names no subsystems; reactions are grouped by the subsystem or pathway that their identifiers have in BiGG, VMH, KEGG or MetaCyc, so a group may be only a fragment of its pathway.
The model names genes by KEGG entries, such as parr:EOJ32_14045. These are probably homologs, not this organism's own genes.

1. Phosphoenolpyruvate:glycerone phosphotransferase, EC 2.7.1.121
   Glycerone + Phosphoenolpyruvate → Pyruvate + Glycerone-phosphate  (cytosol)
   Genes: parr:EOJ32_14045 or celz:E5225_10895 or jde:Jden_0974 or oan:Oant_4071 or celh:GXP71_04215
Subsystem: glycerol degradation V

1. Propionate--Coa Ligase, EC 6.2.1.1, 6.2.1.17
   CoA + ATP + Propionate → Propionyl-CoA + PPi + AMP + H+  (cytosol)
   Genes: abf:AMK58_23185 or oek:FFI11_006650
Subsystem: beta-alanine biosynthesis II

1. 2-Oxoglutarate dehydrogenase complex, EC 1.2.1.M9, 1.2.4.2, 1.8.1.4
   2-Oxoglutarate + NAD + CoA ⇌ CO2 + NADH + Succinyl-CoA  (cytosol)
   Genes: jde:Jden_1476 or cthm:CFE_2278 or jde:Jden_1806 or jde:Jden_1475
Subsystem: superpathway of cytosolic glycolysis (plants), pyruvate dehydrogenase and TCA cycle

1. R07385, EC 3.1.4.4
   Plasmenylethanolamine + H2O ⇌ Aminoethanol + 2-Acyl-1-(1-alkenyl)-sn-glycero-3-phosphate + H+  (cytosol)
   Genes: ppul:RO07_21795 or pfg:AB870_00235
2. Plasmenylethanolamine ethanolamine phosphohydrolase, EC 3.1.4.3
   H2O + Plasmenylethanolamine ⇌ 1-Alkenyl-2-acylglycerol + H+ + Phosphoethanolamine  (cytosol)
   Genes: amq:AMETH_4401
Subsystem: Ether lipid metabolism

1. N-Acetyl-D-galactosaminyl-(N-acetylneuraminyl)-D-galactosyl-D- glucosylceramide N-acetylhexosaminohydrolase, EC 3.2.1.52
   GM2 + H2O ⇌ N-Acetyl-beta-D-galactosamine + GM3  (cytosol)
   Genes: jde:Jden_0232 or scp:HMPREF0833_11884 or oek:FFI11_018370
Subsystem: Glycosphingolipid biosynthesis - ganglio series

1. ALAR, EC 5.1.1.1
   L-Alanine ⇌ D-Alanine  (cytosol)
   Genes: rrs:RoseRS_2559 or krh:KRH_06630 or ske:Sked_29250
2. ALAALAr, EC 6.3.2.4
   ATP + 2 D-Alanine → ADP + Phosphate + H+ + Ala-Ala  (cytosol)
   Genes: jde:Jden_1680 or jde:Jden_2550
Subsystem: D-Alanine metabolism

1. rxn03704, EC 1.13.11.2
   O2 + 3-Vinylcatechol → 2-Hydroxy-6-oxoocta-2,4,7-trienoate + H+  (cytosol)
   Genes: ske:Sked_03820
2. Acrylamidase, EC 3.5.1.4
   Acrylamide + H2O → Acrylate + NH3  (cytosol)
   Genes: lagg:B0E33_10030 or vei:Veis_0353
Subsystem: Styrene degradation

1. 4-Methylcatechol:oxygen 2,3-oxidoreductase(decyclizing), EC 1.13.11.2
   4-Methylcatechol + O2 → 2-Hydroxy-5-methyl-cis,cis-muconic semialdehyde + H+  (cytosol)
   Genes: ske:Sked_03820
2. 3-Methylcatechol:oxygen 2,3-oxidoreductase(decyclizing), EC 1.13.11.2
   3-Methylcatechol + O2 → 2-Hydroxy-6-oxo-hept-2,4-dienoate + H+  (cytosol)
   Genes: ske:Sked_03820
Subsystem: Xylene degradation

1. ATP:molybdopterin adenylyltransferase, EC 2.7.7.75
   Molybdopterin + ATP ⇌ 5'-O-{[({[(5aR,8R,9aR)-2-amino-4-oxo-6-sulfanyl-7-sulfido-3,5,5a,8,9a,10-hexahydro-4H-pyrano[3,2-g]pteridin-8-yl]methoxy}phosphinato)oxy]phosphinato}adenosine + PPi  (cytosol)
   Genes: dti:Desti_3592
2. Adenylyl-Molybdopterin:Molybdate Molybdate Transferase (Amp-Forming), EC 2.10.1.1
   Molybdate + 5'-O-{[({[(5aR,8R,9aR)-2-amino-4-oxo-6-sulfanyl-7-sulfido-3,5,5a,8,9a,10-hexahydro-4H-pyrano[3,2-g]pteridin-8-yl]methoxy}phosphinato)oxy]phosphinato}adenosine + H+ ⇌ Mo-molybdopterin + H2O + AMP  (cytosol)
   Genes: nno:NONO_c14610 or lxl:KDY119_02433 or aai:AARI_04680 or jde:Jden_1239 or jde:Jden_1968 or iva:Isova_2221
Subsystem: molybdenum cofactor biosynthesis

1. Atech2, EC 4.2.1.119, 4.2.1.17, 4.2.1.55
   3-Hydroxybutanoyl-CoA ⇌ H2O + Crotonyl-CoA  (cytosol)
   Genes: dex:HWD60_13890
Subsystem: unsaturated, even numbered fatty acid beta-oxidation

1. Glutathione: 15-HPETE oxidoreductase, EC 1.11.1.9
   2 GSH + 15(S)-HPETE → Oxidized glutathione + 15(S)-HETE + H2O  (cytosol)
   Genes: plap:EAO79_15015
2. Glutathione: 5-HPETE oxidoreductase, EC 1.11.1.9
   5(S)-HPETE + 2 GSH → 5-HETE + H2O + Oxidized glutathione  (cytosol)
   Genes: plap:EAO79_15015
Subsystem: Arachidonic acid metabolism

1. 2',7-dihydroxy-4',5'-methylenedioxyisoflavone reductase, EC 1.3.1.45
   Vestitone + NADP ⇌ 2'-Hydroformononetin + NADPH + 2 H+  (cytosol)
   Genes: leb:G7066_08350
Subsystem: Isoflavonoid biosynthesis

1. (R)-Prunasin beta-D-glucohydrolase, EC 3.2.1.118
   H2O + (R)-Prunasin ⇌ Mandelonitrile + ALPHA-D-GLUCOSE  (cytosol)
   Genes: cmi:CMM_0299 or noa:BKM31_32915 or mfol:DXT68_14260 or apre:CNX65_24095 or now:GBF35_11770 or jde:Jden_1879 or lse:F1C12_17155 or jde:Jden_0198
2. amygdalin beta-glucosidase, EC 3.2.1.117
   (R)-Prunasin + ALPHA-D-GLUCOSE ⇌ (R)-Amygdalin + H2O  (cytosol)
   Genes: cmi:CMM_0299 or noa:BKM31_32915 or mfol:DXT68_14260 or apre:CNX65_24095 or now:GBF35_11770 or jde:Jden_1879 or lse:F1C12_17155 or jde:Jden_0198
Subsystem: Cyanoamino acid metabolism

1. Beta-D-Glucosyl-2-Coumarinate Glucohydrolase, EC 3.2.1.21
   beta-D-Glucosyl-2-coumarinate + H2O ⇌ 2-Coumarinate + beta-D-Glucose  (cytosol)
   Genes: cmi:CMM_0299 or noa:BKM31_32915 or mfol:DXT68_14260 or apre:CNX65_24095 or now:GBF35_11770 or jde:Jden_1879 or lse:F1C12_17155 or jde:Jden_0198
2. S-Adenosyl-L-Methionine:Caffeoyl-Coa 3-O-Methyltransferase, EC 2.1.1.104
   5-Hydroxyferuloyl-CoA + S-Adenosyl-L-methionine ⇌ Sinapoyl-CoA + S-Adenosyl-homocysteine + H+  (cytosol)
   Genes: aalg:AREALGSMS7_00107
Subsystem: Phenylpropanoid biosynthesis

1. Udp-N-Acetyl-D-Glucosamine:Undecaprenyl-Phosphate N-Acetyl-D-Glucosamine Phosphotransferase, EC 2.7.8.33
   Undecaprenylphosphate + UDP-N-acetylglucosamine ⇌ Undecaprenyl diphospho N-acetyl-glucosamine + UMP  (cytosol)
   Genes: jde:Jden_1782 or sro:Sros_6053 or gur:Gura_3046
Subsystem: enterobacterial common antigen biosynthesis

1. GDPmannose:dolichyl-phosphate O-beta-D-mannosyltransferase, EC 2.4.1.83
   GDP-mannose + Dolichyl phosphate + H+ ⇌ Dolichyl phosphate D-mannose + GDP  (cytosol)
   Genes: hals:D7D81_14135 or ido:I598_0643 or mew:MSWAN_1521 or wwe:P147_WWE3C01G0083
Subsystem: N-Glycan biosynthesis

1. Alcohol:Nad+ Oxidoreductase, EC 1.1.1.1
   (2-Naphthyl)methanol + NAD ⇌ 2-Naphthaldehyde + NADH + H+  (cytosol)
   Genes: sanw:G7063_10595 or std:SPPN_10495
2. 1-Hydroxymethylnaphthalene:Nad+ Oxidoreductase, EC 1.1.1.1
   1-Naphthalenemethanol + NAD ⇌ 1-Naphthaldehyde + NADH + H+  (cytosol)
   Genes: sanw:G7063_10595 or std:SPPN_10495
Subsystem: Naphthalene degradation

1. 3,4-Dihydroxyphenylglycolaldehyde Reductase, EC 1.1.1.1
   3,4-Dihydroxymandelaldehyde + NADH + H+ ⇌ 3,4-Dihydroxyphenylethyleneglycol + NAD  (cytosol)
   Genes: sanw:G7063_10595 or std:SPPN_10495
2. 3-Fumarylpyruvate Fumarylhydrolase, EC 3.7.1.-, 3.7.1.20, 3.7.1.5
   3-Fumarylpyruvate + H2O → Pyruvate + H+ + Fumarate  (cytosol)
   Genes: grc:GI584_22130
Subsystem: Tyrosine metabolism

1. S-sulfanylglutathione:oxygen oxidoreductase, EC 1.13.11.18
   S-Sulfanylglutathione + H2O + O2 → GSH + H+ + Sulfite  (cytosol)
   Genes: cbaa:SRAA_0536
Subsystem: sulfide oxidation III (persulfide dioxygenase)

1. Acetyl-Coa:Phosphate Acetyltransferase, EC 2.3.1.8
   Phosphate + Acetyl-CoA ⇌ Acetylphosphate + CoA  (cytosol)
   Genes: jde:Jden_0643
2. Acetate Kinase (Ec:2.7.2.1), EC 2.7.2.15
   ATP + Acetate ⇌ ADP + Acetylphosphate  (cytosol)
   Genes: jde:Jden_0642
Subsystem: Taurine and hypotaurine metabolism

1. 3-Ketolactose Hydrolase, EC 3.2.1.23
   3-Ketolactose + H2O ⇌ 3-Keto-beta-D-galactose + beta-D-Glucose  (cytosol)
   Genes: tes:BW730_07970 or pms:KNP414_06207 or alus:STSP2_02529 or tsh:Tsac_2322 or tsc:TSC_c19250 or tth:TT_P0220
Subsystem: lactose degradation II

1. Trichloroethanol:NAD+ oxidoreductase, EC 1.1.1.1
   Chloral hydrate + NADH + H+ ⇌ Trichloroethanol + H2O + NAD  (cytosol)
   Genes: std:SPPN_10495
2. 1,2-Dihydronaphthalene-1,2-diol dehydrogenase, EC 1.3.1.20
   1,2-Dihydronaphthalene-1,2-diol + NADP → 1,2-Naphthalenediol + NADPH + H+  (cytosol)
   Genes: pta:HPL003_12505
Subsystem: Metabolism of xenobiotics by cytochrome P450

1. Retinol Dehydrogenase, EC 1.1.1.1, 1.1.1.105
   Retinol + NAD ⇌ Retinal + NADH + H+  (cytosol)
   Genes: std:SPPN_10495 or ltr:EVS81_14275
Subsystem: Retinol metabolism

1. Itaconate--CoA ligase (ADP-forming), EC 6.2.1.5
   Itaconate + ATP + CoA ⇌ Itaconyl-CoA + ADP + Phosphate  (cytosol)
   Genes: oek:FFI11_009125 or oek:FFI11_009120
2. Succinyl-CoA:citramalate CoA-transferase, EC 2.8.3.7
   S-Citramalate + Succinyl-CoA ⇌ L-Citramalyl-CoA + Succinate  (cytosol)
   Genes: cag:Cagg_1331
Subsystem: C5-Branched dibasic acid metabolism

1. Carbonic acid hydro-lyase, EC 4.2.1.1
   H+ + H2CO3 ⇌ H2O + CO2  (cytosol)
   Genes: mrm:A7982_13556 or mbd:MEBOL_006903 or jde:Jden_0743
Subsystem: cyanate degradation

1. Pyruvate Dehydrogenase, EC 1.2.1.-, 1.2.1.M10, 1.2.4.1
   NAD + CoA + Pyruvate ⇌ NADH + CO2 + Acetyl-CoA  (cytosol)
   Genes: cthm:CFE_2278 or jde:Jden_1475 or jde:Jden_2466 or jde:Jden_1512 or jde:Jden_2467 or jde:Jden_2468
Subsystem: pyruvate fermentation to acetate and lactate I

1. R09854
   Isobutyryl-CoA + N-desmethyl-4,5-desepoxy-maytansinol ⇌ N-demethyl--4,5-desepoxy-ansamitocin P-3 + CoA  (cytosol)
   Genes: apre:CNX65_16235
2. 1-deoxy-1-imino-D-erythrose 4-phosphate synthase, EC 2.2.1.1
   Aminofructose 6-phosphate + ribose-5-phosphate ⇌ Iminoerythrose 4-phosphate + Sedoheptulose7-phosphate  (cytosol)
   Genes: jde:Jden_1264
Subsystem: Biosynthesis of ansamycins

1. Cephalosporin-C acetylhdrolase, EC 3.1.1.41
   Cephalosporin C + H2O ⇌ Deacetylcephalosporin C + Acetate + H+  (cytosol)
   Genes: jde:Jden_1761 or hsc:HVS_10845
Subsystem: Penicillin and cephalosporin biosynthesis

1. 5-fluoromuconolactone lactonohydrolase, EC 3.1.1.45
   5-Fluoromuconolactone + H2O ⇌ F- + 2 H+ + Maleylacetate  (cytosol)
   Genes: kbs:EPA93_11785 or llu:AKJ09_01258
2. 4-fluoromuconolactone lactonohydrolase, EC 3.1.1.45
   4-Fluoromuconolactone + H2O ⇌ 2 H+ + F- + Maleylacetate  (cytosol)
   Genes: kbs:EPA93_11785 or llu:AKJ09_01258
Subsystem: Fluorobenzoate degradation

1. Dienelactone Hydrolase, EC 3.1.1.45
   2-Chloro-5-methyl-cis-dienelactone + H2O ⇌ 2-Chloro-5-methylmaleylacetate + H+  (cytosol)
   Genes: kbs:EPA93_11785 or llu:AKJ09_01258
2. Dienelactone Hydrolase, EC 3.1.1.45
   3-Chloro-2-methylmaleylacetate + H+ → 3-Chloro-2-methyldienelactone + H2O  (cytosol)
   Genes: kbs:EPA93_11785 or llu:AKJ09_01258
Subsystem: Toluene degradation

1. FMN reductase, EC 1.5.1.-, 1.5.1.29, 1.5.1.38
   NADPH + FMN + H+ ⇌ NADP + FMNH2  (cytosol)
   Genes: frp:AX769_13775
2. FMNH2:NAD+ oxidoreductase, EC 1.5.1.-, 1.5.1.29, 1.5.1.39
   NAD + FMNH2 ⇌ NADH + FMN + H+  (cytosol)
   Genes: ljf:FI9785_1677
Subsystem: Butirosin and neomycin biosynthesis

1. Glu-Trna(Gln):L-Glutamine Amido-Ligase(Adp-Forming), EC 6.3.5.7
   Glu-tRNA(Gln) + H2O + ATP + L-Glutamine ⇌ Gln-tRNA(Gln) + ADP + Phosphate + L-Glutamate + H+  (cytosol)
   Genes: jde:Jden_1715 or jde:Jden_1714 or oek:FFI11_017175
2. Asp-tRNA(Asn):L-glutamine amido-ligase (ADP-forming), EC 6.3.5.6
   Asn-tRNA(Asn) + ADP + Phosphate + L-Glutamate + 2 H+ ⇌ Asp-tRNA(Asn) + H2O + ATP + L-Glutamine  (cytosol)
   Genes: jde:Jden_1715 or jde:Jden_1714 or oek:FFI11_017175
Subsystem: Aminoacyl-tRNA biosynthesis

1. Propanoyl-Coa:Nadp+ 2-Oxidoreductase, Nucleus, EC 1.3.1.-, 1.3.1.84
   NADP + Propionyl-CoA ⇌ NADPH + H+ + Acrylyl-CoA  (cytosol)
   Genes: sur:STAUR_8160
2. Succinyl-Coa:Malate Coa-Transferase, EC 2.8.3.-, 2.8.3.22
   Succinyl-CoA + L-Malate ⇌ Malyl-CoA + Succinate  (cytosol)
   Genes: cag:Cagg_1331
Subsystem: Carbon fixation pathways in prokaryotes

1. R09354
   Plicamycin → 4'-keto-mithramycin + 2 H+  (cytosol)
   Genes: ag:CAK50787
Subsystem: Biosynthesis of type II polyketide products

1. D-Threo-2,4-Diaminopentanoate:Nadp+ Oxidoreductase(Deaminating), EC 1.4.1.12
   2,4-Diaminopentanoate + H2O + NADP ⇌ 2-Amino-4-oxopentanoate + NADPH + NH3 + H+  (cytosol)
   Genes: mdu:MDUV_00200
2. D-threo-2,4-diaminopentanoate:NAD+ oxidoreductase (deaminating), EC 1.4.1.12
   H2O + NAD + 2,4-Diaminopentanoate ⇌ NADH + NH3 + H+ + 2-Amino-4-oxopentanoate  (cytosol)
   Genes: mdu:MDUV_00200
Subsystem: D-Arginine and D-ornithine metabolism

1. ATP:lipoate adenylyltransferase, EC 2.7.7.63
   ATP + (R)-Lipoic acid → PPi + Lipoyl-AMP  (cytosol)
   Genes: jde:Jden_1701
2. rxn07585, EC 2.7.7.63
   Lipoyl-AMP + Apoprotein ⇌ Protein N6-(lipoyl)lysine + AMP + 2 H+  (cytosol)
   Genes: jde:Jden_1701
Subsystem: Lipoic acid metabolism

1. R06113, EC 3.2.1.122, 3.2.1.93
   H2O + Trehalose 6-phosphate ⇌ beta-D-Glucose + beta-D-Glucose 6-phosphate  (cytosol)
   Genes: elp:P12B_c3817
Subsystem: trehalose degradation I (low osmolarity)

1. 3alpha,7alpha-dihydroxy-5beta-cholestanoyl-CoA 25-epimerase, EC 5.1.99.4
   (25R)-3alpha,7alpha-Dihydroxy-5beta-cholestanoyl-CoA ⇌ (25S)-3alpha,7alpha-Dihydroxy-5beta-cholestanoyl-CoA  (cytosol)
   Genes: psuu:Psuf_000870
2. 3alpha,7alpha,12alpha-trihydroxy-5beta-cholestan-26-oyl-CoA25-epimerase, EC 5.1.99.4
   (25R)-3alpha,7alpha,12alpha-Trihydroxy-5beta-cholestan-26-oyl-CoA ⇌ (25S)-3alpha,7alpha,12alpha-Trihydroxy-5beta-cholestan-26-oyl-CoA  (cytosol)
   Genes: psuu:Psuf_000870
Subsystem: Primary bile acid biosynthesis

1. R09192
   (1S,4aS,11R,12R,12aR)-3-carbamoyl-1-(dimethylazaniumyl)-4a,7,11,12-tetrahydroxy-11-methyl-4,5,6-trioxo-1,4,4a,5,6,11,12,12a-octahydrotetracen-2-olate + NADPH + H+ ⇌ Oxytetracycline + NADP  (cytosol)
   Genes: kau:B6264_18540
2. rxn03758
   12-Dehydrotetracycline + NADPH + H+ ⇌ Tetracycline + NADP  (cytosol)
   Genes: kau:B6264_18540
Subsystem: Tetracycline biosynthesis

1. R05506, EC 2.3.1.-, 2.3.1.16
   Benzoyl acetyl-CoA + CoA ⇌ Benzoyl-CoA + Acetyl-CoA  (cytosol)
   Genes: cfl:Cfla_1725
Subsystem: Ethylbenzene degradation

1. N-cyclohexylformamide hydro-lyase, EC 4.2.1.103
   N-Cyclohexylformamide + H+ ⇌ Cyclohexyl isocyanide + H2O  (cytosol)
   Genes: mcw:A8L33_04525
Subsystem: Caprolactam degradation

1. O3-Acetyl-L-serine acetate-lyase (adding hydrogen sulfide), EC 2.5.1.47
   O-Acetyl-L-serine + Selenide ⇌ Acetate + Selenocysteine  (cytosol)
   Genes: oek:FFI11_010810 or led:BBK82_30485
Subsystem: superpathway of seleno-compound metabolism

1. L-Aspartate-4-Semialdehyde Hydro-Lyase (Adding Pyruvate And Cyclizing), EC 4.2.1.52
   Pyruvate + L-Aspartate4-semialdehyde → Dihydrodipicolinate + 2 H2O + H+  (cytosol)
Subsystem: L-lysine biosynthesis I

1. rxn41427_c, EC 2.8.1.m
   2 Reduced-ferredoxins + 3 H+ + H2S + L-Aspartate4-semialdehyde ⇌ 2 Oxidized-ferredoxins + H2O + Homocysteine  (cytosol)
Subsystem: L-methionine biosynthesis IV (archaea)

1. RXN-9458.ce
   2 Fe2+ [extracellular] ⇌ 2 Fe2+ [cytosol]
Subsystem: iron reduction and absorption

1. NITROGENASE-RXN, EC 1.18.6.1
   16 H2O + 16 ATP + N2 + 8 Reduced-ferredoxins ⇌ 16 ADP + 16 Phosphate + 2 NH3 + 6 H+ + H2 + 8 Oxidized-ferredoxins  (cytosol)
Subsystem: nitrogen fixation I (ferredoxin)